Nucleotide salvage pathway in Klebsiella pneumoniae ATCC BAA 2146
Subsystem of AGORA2 Klebsiella pneumoniae ATCC BAA 2146, a genome-scale metabolic model of Klebsiella pneumoniae ATCC BAA 2146, version 2.01. It holds 4 reactions and 6 genes.
Reactions are grouped by the subsystem they have in other AGORA2 strains.

1. Adenine Phosphoribosyltransferase (ADPT), EC 2.4.2.7, 2.4.2.8
   Adenine + 5-Phospho-alpha-D-ribose 1-diphosphate => AMP + Diphosphate  (cytoplasm)
   Genes: G000_RS23855 or WP_002892145.1
   Rhea 16612; KEGG R00190; MetaNetX MNXR95482

2. Guanine Phosphoribosyltransferase (GUAPRT), EC 2.4.2.22, 2.4.2.7, 2.4.2.8
   Guanine + 5-Phospho-alpha-D-ribose 1-diphosphate => GMP + Diphosphate  (cytoplasm)
   Genes: G000_RS26070 or G000_RS25500
   Rhea 25427; KEGG R01229; MetaNetX MNXR100409

3. Hypoxanthine Phosphoribosyltransferase (Hypoxanthine) (HXPRT), EC 2.4.2.8
   Hypoxanthine + 5-Phospho-alpha-D-ribose 1-diphosphate => IMP + Diphosphate  (cytoplasm)
   Genes: G000_RS26070
   Rhea 17976; KEGG R01132; MetaNetX MNXR100752

4. uracil phosphoribosyltransferase (UPPRT), EC 2.4.2.9
   5-Phospho-alpha-D-ribose 1-diphosphate + uracil => Diphosphate + UMP  (cytoplasm)
   Genes: unknown gene and (WP_002913827.1 or G000_RS12045)
   KEGG R00966; MetaNetX MNXR105142

Genes: G000_RS23855, WP_002892145.1, G000_RS26070, G000_RS25500, WP_002913827.1, G000_RS12045